Reactions with no subsystem in an organism or community that the file does not name (part 4 of 17)
Subsystem of temp_beforeGIMME (diCenzo-Lab/011_2023_Soybean_FBA), a genome-scale metabolic model of an organism or community that the file does not name. It holds 2411 reactions and 8792 genes.

388. Nodule_R_RXN-14120_c
   Nodule_ATP + Nodule_IDP -> Nodule_ADP + Nodule_ITP  (cytosol)

389. Nodule_R_ATP-CITRATE-PRO-S--LYASE-RXN_c
   Nodule_ACETYL-COA + Nodule_ADP + Nodule_MNXM9 + Nodule_OXALACETIC_ACID -> Nodule_ATP + Nodule_CO-A + Nodule_MNXM131  (cytosol)
   Genes: Nodule_GN7V-40936 or Nodule_GN7V-45274 or Nodule_GN7V-48631 or Nodule_GN7V-53058 or Nodule_GN7V-53768 or Nodule_GN7V-57385 or Nodule_GN7V-58292 or Nodule_GN7V-59896 or Nodule_GN7V-60578 or Nodule_GN7V-62431 or Nodule_GN7V-63846

390. Nodule_R_2.7.1.133-RXN_c
   Nodule_ATP + Nodule_INOSITOL-1-3-4-TRIPHOSPHATE -> Nodule_ADP + Nodule_CPD-505 + Nodule_MNXM1  (cytosol)
   Genes: Nodule_GN7V-52758 or Nodule_GN7V-40928 or Nodule_GN7V-41138 or Nodule_GN7V-42482 or Nodule_GN7V-43154 or Nodule_GN7V-49159 or Nodule_GN7V-55667 or Nodule_GN7V-57098 or Nodule_GN7V-60221

391. Nodule_R_RXN-10862_c
   Nodule_ADP + Nodule_MNXM2 -> Nodule_AMP + Nodule_MNXM1 + Nodule_MNXM9  (cytosol)
   Genes: Nodule_GN7V-45860 or Nodule_GN7V-61299 or Nodule_GN7V-61016 or Nodule_GN7V-63180 or Nodule_GN7V-52817 or Nodule_GN7V-43746 or Nodule_GN7V-52917

392. Nodule_R_ADENPRIBOSYLTRAN-RXN_c
   Nodule_AMP + Nodule_PPI -> Nodule_MNXM168 + Nodule_PRPP  (cytosol)
   Genes: Nodule_GN7V-58410 or Nodule_GN7V-58369 or Nodule_GN7V-57701 or Nodule_GN7V-63208 or Nodule_GN7V-44091 or Nodule_GN7V-61966 or Nodule_GN7V-46845 or Nodule_GN7V-60599 or Nodule_GN7V-59032 or Nodule_GN7V-59403 or Nodule_GN7V-41294 or Nodule_GN7V-65785 or Nodule_GN7V-65867 or Nodule_GN7V-67018

393. Nodule_R_ADENPHOSPHOR-RXN_c
   Nodule_MNXM168 + Nodule_MNXM295 -> Nodule_ADENOSINE + Nodule_MNXM9  (cytosol)

394. Nodule_R_ADENODEAMIN-RXN_c
   Nodule_ADENOSINE + Nodule_MNXM1 + Nodule_MNXM2 -> Nodule_INOSINE + Nodule_MNXM15  (cytosol)
   Genes: Nodule_GN7V-46139 or Nodule_GN7V-51541 or Nodule_GN7V-49933 or Nodule_GN7V-61558

395. Nodule_R_INOSINE-NUCLEOSIDASE-RXN_c
   Nodule_INOSINE + Nodule_MNXM2 -> Nodule_HYPOXANTHINE + Nodule_MNXM242  (cytosol)
   Genes: Nodule_GN7V-57682 or Nodule_GN7V-61839 or Nodule_GN7V-53225 or Nodule_GN7V-50560 or Nodule_GN7V-64774 or Nodule_GN7V-65024 or Nodule_GN7V-65871 or Nodule_GN7V-65959 or Nodule_GN7V-66047 or Nodule_GN7V-67265

396. Nodule_R_RXN-7682_c
   Nodule_HYPOXANTHINE + Nodule_MNXM2 + Nodule_NAD -> Nodule_MNXM174 + Nodule_MNXM1 + Nodule_NADH  (cytosol)
   Genes: Nodule_GN7V-50741 or Nodule_GN7V-55842

397. Nodule_R_RXN0-901_c
   Nodule_MNXM174 + Nodule_MNXM2 + Nodule_NAD -> Nodule_MNXM1 + Nodule_NADH + Nodule_URATE  (cytosol)
   Genes: Nodule_GN7V-50741 or Nodule_GN7V-55842 or Nodule_GN7V-65339

398. Nodule_R_1.14.13.36-RXN_c
   Nodule_4-COUMAROYLQUINATE + Nodule_MNXM1 + Nodule_MNXM4 + Nodule_NADPH -> Nodule_CAFFEOYLQUINATE + Nodule_MNXM2 + Nodule_NADP  (cytosol)
   Genes: Nodule_GN7V-41511

399. Nodule_R_RXN-2622_c
   Nodule_CAFFEOYLQUINATE + Nodule_CO-A -> Nodule_CAFFEOYL-COA + Nodule_QUINATE  (cytosol)
   Genes: Nodule_GN7V-64351 or Nodule_GN7V-53575 or Nodule_GN7V-64695 or Nodule_GN7V-65366 or Nodule_GN7V-65445 or Nodule_GN7V-65910

400. Nodule_R_CAFFEOYL-COA-O-METHYLTRANSFERASE-RXN_c
   Nodule_CAFFEOYL-COA + Nodule_S-ADENOSYLMETHIONINE -> Nodule_ADENOSYL-HOMO-CYS + Nodule_FERULOYL-COA + Nodule_MNXM1  (cytosol)
   Genes: Nodule_GN7V-62489 or Nodule_GN7V-66006 or Nodule_GN7V-43417 or Nodule_GN7V-44088 or Nodule_GN7V-49716 or Nodule_GN7V-55094 or Nodule_GN7V-55471 or Nodule_GN7V-56146 or Nodule_GN7V-56670 or Nodule_GN7V-58831 or Nodule_GN7V-60969 or Nodule_GN7V-61761 or Nodule_GN7V-62361 or Nodule_GN7V-63765

401. Nodule_R_ADENOSYLHOMOCYSTEINASE-RXN_c
   Nodule_ADENOSYL-HOMO-CYS + Nodule_MNXM2 -> Nodule_ADENOSINE + Nodule_HOMO-CYS  (cytosol)
   Genes: Nodule_GN7V-42379 or Nodule_GN7V-46403 or Nodule_GN7V-58820 or Nodule_GN7V-62324

402. Nodule_R_ADENOSINE-KINASE-RXN_c
   Nodule_ADENOSINE + Nodule_ATP -> Nodule_ADP + Nodule_AMP + Nodule_MNXM1  (cytosol)
   Genes: Nodule_GN7V-66442 or Nodule_GN7V-49849 or Nodule_GN7V-51287 or Nodule_GN7V-51617 or Nodule_GN7V-52350 or Nodule_GN7V-53943

403. Nodule_R_SULFATE-ADENYLYLTRANSFERASE-ADP-RXN_c
   Nodule_ADP + Nodule_MNXM1 + Nodule_MNXM58 -> Nodule_APS + Nodule_MNXM9  (cytosol)
   Genes: Nodule_GN7V-57153 or Nodule_GN7V-65783

404. Nodule_R_ADENYLYLSULFATASE-RXN_c
   Nodule_APS + Nodule_MNXM2 -> Nodule_AMP + 2 Nodule_MNXM1 + Nodule_MNXM58  (cytosol)
   Genes: Nodule_GN7V-45291 or Nodule_GN7V-55529 or Nodule_GN7V-53442 or Nodule_GN7V-57683 or Nodule_GN7V-40966 or Nodule_GN7V-65003 or Nodule_GN7V-65943 or Nodule_GN7V-66061 or Nodule_GN7V-66113 or Nodule_GN7V-66553 or Nodule_GN7V-66750

405. Nodule_R_ADENYL-KIN-RXN_c
   Nodule_AMP + Nodule_ATP -> 2 Nodule_ADP  (cytosol)
   Genes: Nodule_GN7V-66511 or Nodule_GN7V-42186 or Nodule_GN7V-42576 or Nodule_GN7V-43034 or Nodule_GN7V-43101 or Nodule_GN7V-43222 or Nodule_GN7V-45076 or Nodule_GN7V-46322 or Nodule_GN7V-46627 or Nodule_GN7V-47378 or Nodule_GN7V-47649 or Nodule_GN7V-47889 or Nodule_GN7V-56104 or Nodule_GN7V-58443 or Nodule_GN7V-58456 or Nodule_GN7V-60018 or Nodule_GN7V-62314 or Nodule_GN7V-63430 or Nodule_GN7V-63706 or Nodule_GN7V-64152

406. Nodule_R_AMP-DEAMINASE-RXN_c
   Nodule_AMP + Nodule_MNXM1 + Nodule_MNXM2 -> Nodule_IMP + Nodule_MNXM15  (cytosol)
   Genes: Nodule_GN7V-42770 or Nodule_GN7V-43779 or Nodule_GN7V-50643 or Nodule_GN7V-56224 or Nodule_GN7V-56329 or Nodule_GN7V-59325 or Nodule_GN7V-60614

407. Nodule_R_HYPOXANPRIBOSYLTRAN-RXN_c
   Nodule_IMP + Nodule_PPI -> Nodule_HYPOXANTHINE + Nodule_PRPP  (cytosol)
   Genes: Nodule_GN7V-46076 or Nodule_GN7V-51207

408. Nodule_R_INOSINE-PHOSPHORYLASE_c
   Nodule_HYPOXANTHINE + Nodule_MNXM295 -> Nodule_INOSINE + Nodule_MNXM9  (cytosol)

409. Nodule_R_INOSINE-KINASE_c
   Nodule_ATP + Nodule_INOSINE -> Nodule_ADP + Nodule_IMP + Nodule_MNXM1  (cytosol)

410. Nodule_R_IMP-DEHYDROG-RXN_c
   Nodule_IMP + Nodule_MNXM2 + Nodule_NAD -> Nodule_MNXM1 + Nodule_NADH + Nodule_XANTHOSINE-5-PHOSPHATE  (cytosol)
   Genes: Nodule_GN7V-49813 or Nodule_GN7V-59130

411. Nodule_R_1.14.13.42-RXN_c
   Nodule_CPD-1074 + Nodule_MNXM1 + Nodule_MNXM4 + Nodule_NADPH -> Nodule_CPD-648 + Nodule_MNXM2 + Nodule_NADP  (cytosol)

412. Nodule_R_RXN-743_c
   Nodule_CPD-12575 + Nodule_CPD-648 -> Nodule_CPD-1042 + Nodule_MNXM1 + Nodule_UDP  (cytosol)
   Genes: Nodule_GN7V-45278 or Nodule_GN7V-50535 or Nodule_GN7V-53134 or Nodule_GN7V-61634 or Nodule_GN7V-59645 or Nodule_GN7V-65199 or Nodule_GN7V-65415 or Nodule_GN7V-66473

413. Nodule_R_RXN-9588_c
   Nodule_CPD-1042 + Nodule_MNXM2 -> Nodule_CPD-648 + Nodule_GLC  (cytosol)

414. Nodule_R_GLUCISOM-RXN_c
   Nodule_GLC -> Nodule_FRU  (cytosol)

415. Nodule_R_SUCROSE-SYNTHASE-RXN_c
   Nodule_FRU + Nodule_UDP-GLUCOSE -> Nodule_MNXM167 + Nodule_MNXM1 + Nodule_UDP  (cytosol)
   Genes: Nodule_GN7V-40536 or Nodule_GN7V-45788 or Nodule_GN7V-52256 or Nodule_GN7V-53194 or Nodule_GN7V-56389 or Nodule_GN7V-58245 or Nodule_GN7V-60190 or Nodule_GN7V-60612 or Nodule_GN7V-60904

416. Nodule_R_2.4.1.82-RXN_c
   Nodule_CPD-458 + Nodule_MNXM167 -> Nodule_CPD-1099 + Nodule_MYO-INOSITOL  (cytosol)
   Genes: Nodule_GN7V-44713 or Nodule_GN7V-56735 or Nodule_GN7V-58657 or Nodule_GN7V-54089 or Nodule_GN7V-56545 or Nodule_GN7V-55550 or Nodule_GN7V-48268 or Nodule_GN7V-53410 or Nodule_GN7V-48532 or Nodule_GN7V-53469 or Nodule_GN7V-52423 or Nodule_GN7V-60720 or Nodule_GN7V-58740

417. Nodule_R_2.4.1.67-RXN_c
   Nodule_CPD-1099 + Nodule_CPD-458 -> Nodule_CPD-170 + Nodule_MYO-INOSITOL  (cytosol)
   Genes: Nodule_GN7V-51278

418. Nodule_R_RXN-11501_c
   Nodule_CPD-170 + Nodule_MNXM2 -> Nodule_CPD-1099 + Nodule_MNXM390  (cytosol)
   Genes: Nodule_GN7V-52423 or Nodule_GN7V-60720 or Nodule_GN7V-62060

419. Nodule_R_RXN-11502_c
   Nodule_CPD-1099 + Nodule_MNXM2 -> Nodule_MNXM167 + Nodule_MNXM390  (cytosol)
   Genes: Nodule_GN7V-56545 or Nodule_GN7V-55550 or Nodule_GN7V-53410 or Nodule_GN7V-48532 or Nodule_GN7V-53469

420. Nodule_R_RXN-1461_c
   Nodule_MNXM167 + Nodule_MNXM2 -> Nodule_ALPHA-GLUCOSE + Nodule_BETA-D-FRUCTOSE  (cytosol)
   Genes: Nodule_GN7V-64654 or Nodule_GN7V-64800 or Nodule_GN7V-65382 or Nodule_GN7V-65484 or Nodule_GN7V-65620 or Nodule_GN7V-65687 or Nodule_GN7V-66198 or Nodule_GN7V-66205 or Nodule_GN7V-66635 or Nodule_GN7V-66689

421. Nodule_R_ALDOSE-1-EPIMERASE-RXN_c
   Nodule_ALPHA-GLUCOSE -> Nodule_GLC  (cytosol)
   Genes: Nodule_GN7V-45980 or Nodule_GN7V-45849 or Nodule_GN7V-51746 or Nodule_GN7V-45616 or Nodule_GN7V-61396 or Nodule_GN7V-50779 or Nodule_GN7V-56849 or Nodule_GN7V-44663 or Nodule_GN7V-47563 or Nodule_GN7V-51415 or Nodule_GN7V-42235

422. Nodule_R_GLUCOKIN-RXN_c
   Nodule_ATP + Nodule_GLC -> Nodule_ADP + Nodule_GLC-6-P + Nodule_MNXM1  (cytosol)
   Genes: Nodule_GN7V-64116 or Nodule_GN7V-49301

423. Nodule_R_GLU6PDEHYDROG-RXN_c
   Nodule_GLC-6-P + Nodule_NADP -> Nodule_MNXM1 + Nodule_MNXM429 + Nodule_NADPH  (cytosol)
   Genes: Nodule_GN7V-45131 or Nodule_GN7V-46335 or Nodule_GN7V-47220 or Nodule_GN7V-49684 or Nodule_GN7V-53637 or Nodule_GN7V-55001 or Nodule_GN7V-57152 or Nodule_GN7V-60757 or Nodule_GN7V-61008 or Nodule_GN7V-63790

424. Nodule_R_1.5.1.20-RXN_c
   Nodule_METHYLENE-THF + Nodule_MNXM1 + Nodule_NADH -> Nodule_5-METHYL-THF + Nodule_NAD  (cytosol)
   Genes: Nodule_GN7V-52161 or Nodule_GN7V-63761

425. Nodule_R_1.1.1.255-RXN_c
   Nodule_MANNITOL + Nodule_NAD -> Nodule_CPD-15373 + Nodule_MNXM1 + Nodule_NADH  (cytosol)

426. Nodule_R_RXN-14500_c
   Nodule_CPD-15373 -> Nodule_MNXM182  (cytosol)

427. Nodule_R_MANNKIN-RXN_c
   Nodule_ATP + Nodule_MNXM182 -> Nodule_ADP + Nodule_MANNOSE-6P + Nodule_MNXM1  (cytosol)
   Genes: Nodule_GN7V-43253 or Nodule_GN7V-57088 or Nodule_GN7V-49822 or Nodule_GN7V-41644

428. Nodule_R_MANNPISOM-RXN_c
   Nodule_MANNOSE-6P -> Nodule_FRUCTOSE-6P  (cytosol)
   Genes: Nodule_GN7V-44271 or Nodule_GN7V-50314 or Nodule_GN7V-50721 or Nodule_GN7V-62188

429. Nodule_R_2.7.1.90-RXN_c
   Nodule_FRUCTOSE-6P + Nodule_PPI -> Nodule_FRUCTOSE-16-DIPHOSPHATE + Nodule_MNXM1 + Nodule_MNXM9  (cytosol)
   Genes: Nodule_GN7V-41729 or Nodule_GN7V-42592 or Nodule_GN7V-43959 or Nodule_GN7V-44369 or Nodule_GN7V-51164 or Nodule_GN7V-52282 or Nodule_GN7V-52417 or Nodule_GN7V-52437 or Nodule_GN7V-54647 or Nodule_GN7V-55758 or Nodule_GN7V-55937 or Nodule_GN7V-63268

430. Nodule_R_F16ALDOLASE-RXN_c
   Nodule_FRUCTOSE-16-DIPHOSPHATE -> Nodule_DIHYDROXY-ACETONE-PHOSPHATE + Nodule_GAP  (cytosol)
   Genes: Nodule_GN7V-64230 or Nodule_GN7V-58287 or Nodule_GN7V-51992 or Nodule_GN7V-61737 or Nodule_GN7V-51502 or Nodule_GN7V-56214 or Nodule_GN7V-58257 or Nodule_GN7V-50120 or Nodule_GN7V-55582 or Nodule_GN7V-48939 or Nodule_GN7V-48629 or Nodule_GN7V-52776 or Nodule_GN7V-44396 or Nodule_GN7V-52823 or Nodule_GN7V-40724

431. Nodule_R_1.2.1.9-RXN_c
   Nodule_GAP + Nodule_MNXM2 + Nodule_NADP -> Nodule_MNXM126 + 2 Nodule_MNXM1 + Nodule_NADPH  (cytosol)
   Genes: Nodule_GN7V-40845 or Nodule_GN7V-59457 or Nodule_GN7V-59982

432. Nodule_R_3-PHOSPHOGLYCERATE-PHOSPHATASE-RXN_c
   Nodule_MNXM126 + Nodule_MNXM2 -> Nodule_GLYCERATE + Nodule_MNXM9  (cytosol)
   Genes: Nodule_GN7V-42958

433. Nodule_R_GLYCERATE-DEHYDROGENASE-RXN_c
   Nodule_GLYCERATE + Nodule_NAD -> Nodule_MNXM1 + Nodule_NADH + Nodule_OH-PYR  (cytosol)
   Genes: Nodule_GN7V-52671 or Nodule_GN7V-46541 or Nodule_GN7V-65787 or Nodule_GN7V-66173

434. Nodule_R_2.7.7.1-RXN_c
   Nodule_ATP + Nodule_MNXM1 + Nodule_NICOTINAMIDE_NUCLEOTIDE -> Nodule_NAD + Nodule_PPI  (cytosol)
   Genes: Nodule_GN7V-67005 or Nodule_GN7V-41394 or Nodule_GN7V-46041 or Nodule_GN7V-51385 or Nodule_GN7V-56116

435. Nodule_R_1.1.1.39-RXN_c
   Nodule_MNXM98 + Nodule_NAD -> Nodule_MNXM13 + Nodule_MNXM23 + Nodule_NADH  (cytosol)
   Genes: Nodule_GN7V-65118 or Nodule_GN7V-66156 or Nodule_GN7V-41345 or Nodule_GN7V-49591 or Nodule_GN7V-51064 or Nodule_GN7V-52043 or Nodule_GN7V-61403 or Nodule_GN7V-64324

436. Nodule_R_2.6.1.58-RXN_c
   Nodule_MNXM23 + Nodule_MNXM97 -> Nodule_MNXM32 + Nodule_PHENYL-PYRUVATE  (cytosol)
   Genes: Nodule_GN7V-64082 or Nodule_GN7V-42853

437. Nodule_R_2.6.1.18-RXN_c
   Nodule_MALONATE-S-ALD + Nodule_MNXM32 -> Nodule_B-ALANINE + Nodule_MNXM23  (cytosol)

438. Nodule_R_PANTOATE-BETA-ALANINE-LIG-RXN_c
   Nodule_ATP + Nodule_B-ALANINE + Nodule_L-PANTOATE -> Nodule_AMP + Nodule_MNXM1 + Nodule_PANTOTHENATE + Nodule_PPI  (cytosol)
   Genes: Nodule_GN7V-42423 or Nodule_GN7V-49893

439. Nodule_R_AMP-DEPHOSPHORYLATION-RXN_c
   Nodule_AMP + Nodule_MNXM2 -> Nodule_ADENOSINE + Nodule_MNXM9  (cytosol)

440. Nodule_R_ADENOSINE-NUCLEOSIDASE-RXN_c
   Nodule_ADENOSINE + Nodule_MNXM2 -> Nodule_MNXM168 + Nodule_MNXM242  (cytosol)
   Genes: Nodule_GN7V-61839 or Nodule_GN7V-53225 or Nodule_GN7V-64774 or Nodule_GN7V-65024 or Nodule_GN7V-65871 or Nodule_GN7V-65959 or Nodule_GN7V-66047 or Nodule_GN7V-67265

441. Nodule_R_GAPOXNPHOSPHN-RXN_c
   Nodule_GAP + Nodule_MNXM9 + Nodule_NAD -> Nodule_DPG + Nodule_MNXM1 + Nodule_NADH  (cytosol)
   Genes: Nodule_GN7V-46171 or Nodule_GN7V-44444 or Nodule_GN7V-54075 or Nodule_GN7V-57445 or Nodule_GN7V-53553 or Nodule_GN7V-66521 or Nodule_GN7V-45370 or Nodule_GN7V-47655 or Nodule_GN7V-49632 or Nodule_GN7V-51082 or Nodule_GN7V-51273 or Nodule_GN7V-56340 or Nodule_GN7V-58526 or Nodule_GN7V-58711 or Nodule_GN7V-59014 or Nodule_GN7V-60975

442. Nodule_R_2.7.7.13-RXN_c
   Nodule_GTP + Nodule_MNXM1 + Nodule_MNXM721 -> Nodule_GDP-MANNOSE + Nodule_PPI  (cytosol)
   Genes: Nodule_GN7V-42597 or Nodule_GN7V-46438 or Nodule_GN7V-47333 or Nodule_GN7V-51872 or Nodule_GN7V-54288 or Nodule_GN7V-60421 or Nodule_GN7V-60462 or Nodule_GN7V-63757 or Nodule_GN7V-64368

443. Nodule_R_GDPMANDEHYDRA-RXN_c
   Nodule_GDP-MANNOSE -> Nodule_GDP-4-DEHYDRO-6-DEOXY-D-MANNOSE + Nodule_MNXM2  (cytosol)
   Genes: Nodule_GN7V-42885 or Nodule_GN7V-49966

444. Nodule_R_1.5.1.7-RXN_c
   Nodule_MNXM2 + Nodule_NAD + Nodule_SACCHAROPINE -> Nodule_2-KETOGLUTARATE + Nodule_MNXM1 + Nodule_MNXM78 + Nodule_NADH  (cytosol)
   Genes: Nodule_GN7V-48641 or Nodule_GN7V-59155

445. Nodule_R_2-AMINOADIPATE-AMINOTRANSFERASE-RXN_c
   Nodule_2-KETOGLUTARATE + Nodule_CPD-468 -> Nodule_2K-ADIPATE + Nodule_MNXM89557  (cytosol)

446. Nodule_R_GLURS-RXN_c
   Nodule_ATP + Nodule_GLT-tRNAs + Nodule_MNXM1 + Nodule_MNXM89557 -> Nodule_AMP + Nodule_Charged-GLT-tRNAs + Nodule_PPI  (cytosol)
   Genes: Nodule_GN7V-66667 or Nodule_GN7V-40866 or Nodule_GN7V-41380 or Nodule_GN7V-50443 or Nodule_GN7V-52622 or Nodule_GN7V-61448

447. Nodule_R_RXN-12019_c
   Nodule_AMP + 2 Nodule_MNXM1 + Nodule_Ox-Thioredoxin + Nodule_SO3 -> Nodule_APS + Nodule_Red-Thioredoxin  (cytosol)
   Genes: Nodule_GN7V-57753 or Nodule_GN7V-57103 or Nodule_GN7V-53124

448. Nodule_R_ADENYLYLSULFKIN-RXN_c
   Nodule_APS + Nodule_ATP -> Nodule_ADP + Nodule_MNXM1 + Nodule_PAPS  (cytosol)
   Genes: Nodule_GN7V-42780 or Nodule_GN7V-42841 or Nodule_GN7V-44227 or Nodule_GN7V-46165 or Nodule_GN7V-46214 or Nodule_GN7V-51418

449. Nodule_R_2.7.7.15-RXN_c
   Nodule_CTP + Nodule_MNXM1 + Nodule_MNXM229 -> Nodule_CDP-CHOLINE + Nodule_PPI  (cytosol)
   Genes: Nodule_GN7V-42540 or Nodule_GN7V-48648 or Nodule_GN7V-50249 or Nodule_GN7V-52190 or Nodule_GN7V-59075

450. Nodule_R_RXN-9614_c
   Nodule_CDP-CHOLINE + Nodule_MNXM2 -> Nodule_CMP + 2 Nodule_MNXM1 + Nodule_MNXM229  (cytosol)
   Genes: Nodule_GN7V-43267 or Nodule_GN7V-51997 or Nodule_GN7V-57560 or Nodule_GN7V-58090 or Nodule_GN7V-60814 or Nodule_GN7V-44671 or Nodule_GN7V-44283 or Nodule_GN7V-48534 or Nodule_GN7V-56133 or Nodule_GN7V-55516 or Nodule_GN7V-42929 or Nodule_GN7V-42526 or Nodule_GN7V-42049 or Nodule_GN7V-41469 or Nodule_GN7V-65185 or Nodule_GN7V-46601 or Nodule_GN7V-46975 or Nodule_GN7V-54403 or Nodule_GN7V-60608

451. Nodule_R_CMPKI-RXN_c
   Nodule_ATP + Nodule_CMP -> Nodule_ADP + Nodule_CDP  (cytosol)
   Genes: Nodule_GN7V-54701 or Nodule_GN7V-57850

452. Nodule_R_CDPKIN-RXN_c
   Nodule_ATP + Nodule_CDP -> Nodule_ADP + Nodule_CTP  (cytosol)
   Genes: Nodule_GN7V-52215 or Nodule_GN7V-45814 or Nodule_GN7V-63860 or Nodule_GN7V-56959

453. Nodule_R_P-PANTOCYSLIG-RXN_c
   Nodule_4-P-PANTOTHENATE + Nodule_CTP + Nodule_MNXM55 -> Nodule_CMP + Nodule_MNXM1 + Nodule_PPI + Nodule_R-4-PHOSPHOPANTOTHENOYL-L-CYSTEINE  (cytosol)
   Genes: Nodule_GN7V-48857 or Nodule_GN7V-62868

454. Nodule_R_RXN-11832_c
   Nodule_ATP + Nodule_CMP -> Nodule_ADP + Nodule_CDP  (cytosol)
   Genes: Nodule_GN7V-57478 or Nodule_GN7V-53822 or Nodule_GN7V-57850 or Nodule_GN7V-54701

455. Nodule_R_RXN-12198_c
   Nodule_CDP + Nodule_MNXM2 -> Nodule_CMP + Nodule_MNXM1 + Nodule_MNXM9  (cytosol)

456. Nodule_R_RXN-14026_c
   Nodule_CMP + Nodule_MNXM2 -> Nodule_CYTIDINE + Nodule_MNXM9  (cytosol)
   Genes: Nodule_GN7V-52353

457. Nodule_R_CYTIDEAM2-RXN_c
   Nodule_CYTIDINE + Nodule_MNXM1 + Nodule_MNXM2 -> Nodule_MNXM15 + Nodule_URIDINE  (cytosol)
   Genes: Nodule_GN7V-43648 or Nodule_GN7V-53945 or Nodule_GN7V-59444 or Nodule_GN7V-61024

458. Nodule_R_ASNSYNA-RXN_c
   Nodule_ATP + Nodule_MNXM15 + Nodule_MNXM42 -> Nodule_AMP + Nodule_MNXM147 + Nodule_MNXM1 + Nodule_PPI  (cytosol)
   Genes: Nodule_GN7V-64627 or Nodule_GN7V-65032 or Nodule_GN7V-45656 or Nodule_GN7V-47939 or Nodule_GN7V-52289 or Nodule_GN7V-53237 or Nodule_GN7V-56809 or Nodule_GN7V-60301 or Nodule_GN7V-62859

459. Nodule_R_ASPARAGHYD-RXN_c
   Nodule_MNXM147 + Nodule_MNXM2 -> Nodule_MNXM15 + Nodule_MNXM42  (cytosol)
   Genes: Nodule_GN7V-45075 or Nodule_GN7V-50587 or Nodule_GN7V-49592 or Nodule_GN7V-55296 or Nodule_GN7V-42716 or Nodule_GN7V-53100 or Nodule_GN7V-62762

460. Nodule_R_GLUTAMINESYN-RXN_c
   Nodule_ATP + Nodule_MNXM15 + Nodule_MNXM89557 -> Nodule_ADP + Nodule_MNXM1 + Nodule_MNXM37 + Nodule_MNXM9  (cytosol)
   Genes: Nodule_GN7V-47920 or Nodule_GN7V-50185 or Nodule_GN7V-50283 or Nodule_GN7V-53236 or Nodule_GN7V-55666 or Nodule_GN7V-56667 or Nodule_GN7V-56833 or Nodule_GN7V-56947 or Nodule_GN7V-57534 or Nodule_GN7V-60144 or Nodule_GN7V-61211 or Nodule_GN7V-61885 or Nodule_GN7V-63540 or Nodule_GN7V-63589

461. Nodule_R_2.7.7.34-RXN_c
   Nodule_GLC-1-P + Nodule_GTP + Nodule_MNXM1 -> Nodule_GDP-D-GLUCOSE + Nodule_PPI  (cytosol)

462. Nodule_R_CELLULOSE-SYNTHASE-GDP-FORMING-RXN_c
   Nodule_GDP-D-GLUCOSE -> Nodule_CELLULOSE + Nodule_GDP + Nodule_MNXM1  (cytosol)
   Genes: Nodule_GN7V-51037 or Nodule_GN7V-62964 or Nodule_GN7V-47877 or Nodule_GN7V-57979 or Nodule_GN7V-41012 or Nodule_GN7V-46950

463. Nodule_R_GDPKIN-RXN_c
   Nodule_ATP + Nodule_GDP -> Nodule_ADP + Nodule_GTP  (cytosol)
   Genes: Nodule_GN7V-52215 or Nodule_GN7V-56959

464. Nodule_R_4.1.1.32-RXN_c
   Nodule_GTP + Nodule_OXALACETIC_ACID -> Nodule_GDP + Nodule_MNXM13 + Nodule_MNXM73  (cytosol)
   Genes: Nodule_GN7V-63099 or Nodule_GN7V-44934 or Nodule_GN7V-44890 or Nodule_GN7V-58263 or Nodule_GN7V-53393 or Nodule_GN7V-66714

465. Nodule_R_GUANOSINE-DIPHOSPHATASE-RXN_c
   Nodule_GDP + Nodule_MNXM2 -> Nodule_GMP + Nodule_MNXM1 + Nodule_MNXM9  (cytosol)

466. Nodule_R_GUANPRIBOSYLTRAN-RXN_c
   Nodule_GMP + Nodule_PPI -> Nodule_MNXM259 + Nodule_PRPP  (cytosol)
   Genes: Nodule_GN7V-46076 or Nodule_GN7V-51207

467. Nodule_R_GUANINE-DEAMINASE-RXN_c
   Nodule_MNXM1 + Nodule_MNXM259 + Nodule_MNXM2 -> Nodule_MNXM15 + Nodule_MNXM174  (cytosol)
   Genes: Nodule_GN7V-65038 or Nodule_GN7V-65168 or Nodule_GN7V-41305 or Nodule_GN7V-41417 or Nodule_GN7V-49011 or Nodule_GN7V-60686 or Nodule_GN7V-61657 or Nodule_GN7V-62901

468. Nodule_R_GMP-SYN-NH3-RXN_c
   Nodule_ATP + Nodule_MNXM15 + Nodule_XANTHOSINE-5-PHOSPHATE -> Nodule_AMP + Nodule_GMP + 2 Nodule_MNXM1 + Nodule_PPI  (cytosol)

469. Nodule_R_GUANYL-KIN-RXN_c
   Nodule_ATP + Nodule_GMP -> Nodule_ADP + Nodule_GDP  (cytosol)
   Genes: Nodule_GN7V-66692 or Nodule_GN7V-40631 or Nodule_GN7V-50096 or Nodule_GN7V-50294 or Nodule_GN7V-50818 or Nodule_GN7V-56129 or Nodule_GN7V-56831

470. Nodule_R_MANNPGUANYLTRANGDP-RXN_c
   Nodule_GDP + Nodule_MNXM1 + Nodule_MNXM721 -> Nodule_GDP-MANNOSE + Nodule_MNXM9  (cytosol)
   Genes: Nodule_GN7V-64368 or Nodule_GN7V-42813 or Nodule_GN7V-51872 or Nodule_GN7V-60188 or Nodule_GN7V-53871 or Nodule_GN7V-53190

471. Nodule_R_RXN-1882_c
   Nodule_GDP-MANNOSE -> Nodule_GDP-L-GALACTOSE  (cytosol)
   Genes: Nodule_GN7V-41117 or Nodule_GN7V-48922 or Nodule_GN7V-53540 or Nodule_GN7V-54869 or Nodule_GN7V-61321

472. Nodule_R_RXN4FS-12_c
   Nodule_GDP-L-GALACTOSE + Nodule_MNXM721 -> Nodule_CPDQT-4 + Nodule_GDP-MANNOSE  (cytosol)
   Genes: Nodule_GN7V-42813 or Nodule_GN7V-60188 or Nodule_GN7V-53871 or Nodule_GN7V-53190

473. Nodule_R_RXNQT-4142_c
   Nodule_CPDQT-4 + Nodule_MNXM2 -> Nodule_L-Galactopyranose + Nodule_MNXM9  (cytosol)
   Genes: Nodule_GN7V-62723 or Nodule_GN7V-47104 or Nodule_GN7V-55181 or Nodule_GN7V-60803 or Nodule_GN7V-41122

474. Nodule_R_RXN-1884_c
   Nodule_L-Galactopyranose + Nodule_NAD -> Nodule_CPD-330 + Nodule_MNXM1 + Nodule_NADH  (cytosol)
   Genes: Nodule_GN7V-55812 or Nodule_GN7V-60351

475. Nodule_R_ALANINE--TRNA-LIGASE-RXN_c
   Nodule_ALA-tRNAs + Nodule_ATP + Nodule_MNXM1 + Nodule_MNXM32 -> Nodule_AMP + Nodule_Charged-ALA-tRNAs + Nodule_PPI  (cytosol)
   Genes: Nodule_GN7V-65542 or Nodule_GN7V-67035 or Nodule_GN7V-47511 or Nodule_GN7V-52801 or Nodule_GN7V-56866 or Nodule_GN7V-64169

476. Nodule_R_INORGPYROPHOSPHAT-RXN_c
   Nodule_MNXM2 + Nodule_PPI -> Nodule_MNXM1 + 2 Nodule_MNXM9  (cytosol)
   Genes: Nodule_GN7V-46444 or Nodule_GN7V-49466 or Nodule_GN7V-46090 or Nodule_GN7V-64113 or Nodule_GN7V-62885 or Nodule_GN7V-45335 or Nodule_GN7V-56475 or Nodule_GN7V-59272 or Nodule_GN7V-47792 or Nodule_GN7V-47565 or Nodule_GN7V-47076 or Nodule_GN7V-53102 or Nodule_GN7V-53619 or Nodule_GN7V-65081 or Nodule_GN7V-65632 or Nodule_GN7V-66359 or Nodule_GN7V-41666 or Nodule_GN7V-42119 or Nodule_GN7V-43763 or Nodule_GN7V-45923 or Nodule_GN7V-49114 or Nodule_GN7V-49735 or Nodule_GN7V-50412 or Nodule_GN7V-51924 or Nodule_GN7V-52041 or Nodule_GN7V-52653 or Nodule_GN7V-52861 or Nodule_GN7V-54500 or Nodule_GN7V-55259 or Nodule_GN7V-55782 or Nodule_GN7V-56148 or Nodule_GN7V-56190 or Nodule_GN7V-56434 or Nodule_GN7V-58080 or Nodule_GN7V-59401 or Nodule_GN7V-59535 or Nodule_GN7V-60217 or Nodule_GN7V-60448 or Nodule_GN7V-60665 or Nodule_GN7V-61407 or Nodule_GN7V-63272 or Nodule_GN7V-64459

477. Nodule_R_ALLANTOATE-DEIMINASE-RXN_c
   Nodule_ALLANTOATE + 2 Nodule_MNXM1 + Nodule_MNXM2 -> Nodule_CPD0-2298 + Nodule_MNXM13 + Nodule_MNXM15  (cytosol)
   Genes: Nodule_GN7V-46847 or Nodule_GN7V-54054

478. Nodule_R_URUR-RXN_c
   Nodule_CPD0-2298 + Nodule_MNXM2 -> Nodule_CPD-1091 + Nodule_MNXM15  (cytosol)
   Genes: Nodule_GN7V-54172 or Nodule_GN7V-59359

479. Nodule_R_UREIDOGLYCOLATE-HYDROLASE-RXN_c
   Nodule_CPD-1091 + 2 Nodule_MNXM1 + Nodule_MNXM2 -> Nodule_GLYOX + Nodule_MNXM13 + 2 Nodule_MNXM15  (cytosol)
   Genes: Nodule_GN7V-43624 or Nodule_GN7V-47325 or Nodule_GN7V-60603

480. Nodule_R_NAD-SYNTH-NH3-RXN_c
   Nodule_ATP + Nodule_DEAMIDO-NAD + Nodule_MNXM15 -> Nodule_AMP + Nodule_MNXM1 + Nodule_NAD + Nodule_PPI  (cytosol)

481. Nodule_R_ARGDECARBOX-RXN_c
   Nodule_MNXM1 + Nodule_MNXM70 -> Nodule_AGMATHINE + Nodule_MNXM13  (cytosol)
   Genes: Nodule_GN7V-43021 or Nodule_GN7V-52890 or Nodule_GN7V-57005

482. Nodule_R_AGMATIN-RXN_c
   Nodule_AGMATHINE + Nodule_MNXM2 -> Nodule_MNXM117 + Nodule_MNXM118  (cytosol)

483. Nodule_R_UREASE-RXN_c
   Nodule_MNXM117 + 2 Nodule_MNXM1 + Nodule_MNXM2 -> Nodule_MNXM13 + 2 Nodule_MNXM15  (cytosol)
   Genes: Nodule_GN7V-47082 or Nodule_GN7V-56355 or Nodule_GN7V-60414

484. Nodule_R_RXN-12590_c
   Nodule_GAP + Nodule_MNXM15 + Nodule_RIBOSE-5P -> Nodule_MNXM1 + 4 Nodule_MNXM2 + Nodule_MNXM9 + Nodule_PYRIDOXAL_PHOSPHATE  (cytosol)
   Genes: Nodule_GN7V-41274 or Nodule_GN7V-42050 or Nodule_GN7V-44377 or Nodule_GN7V-47631 or Nodule_GN7V-47785

485. Nodule_R_ARGININE--TRNA-LIGASE-RXN_c
   Nodule_ARG-tRNAs + Nodule_ATP + Nodule_MNXM1 + Nodule_MNXM70 -> Nodule_AMP + Nodule_Charged-ARG-tRNAs + Nodule_PPI  (cytosol)
   Genes: Nodule_GN7V-44795 or Nodule_GN7V-44963 or Nodule_GN7V-54401 or Nodule_GN7V-59835 or Nodule_GN7V-60250

486. Nodule_R_URACIL-PRIBOSYLTRANS-RXN_c
   Nodule_PPI + Nodule_UMP -> Nodule_MNXM158 + Nodule_PRPP  (cytosol)
   Genes: Nodule_GN7V-63635 or Nodule_GN7V-52699 or Nodule_GN7V-47017 or Nodule_GN7V-49186 or Nodule_GN7V-58870 or Nodule_GN7V-47528 or Nodule_GN7V-47502 or Nodule_GN7V-53561 or Nodule_GN7V-46864 or Nodule_GN7V-64660 or Nodule_GN7V-65555 or Nodule_GN7V-66031 or Nodule_GN7V-66545 or Nodule_GN7V-46498 or Nodule_GN7V-47998

487. Nodule_R_NICOTINATEPRIBOSYLTRANS-RXN_c
   Nodule_ATP + Nodule_MNXM2 + Nodule_NIACINE + Nodule_PRPP -> Nodule_ADP + Nodule_MNXM9 + Nodule_NICOTINATE_NUCLEOTIDE + Nodule_PPI  (cytosol)
   Genes: Nodule_GN7V-67057 or Nodule_GN7V-47679 or Nodule_GN7V-57159 or Nodule_GN7V-50311 or Nodule_GN7V-52008

488. Nodule_R_PEPCARBOX-RXN_c
   Nodule_MNXM9 + Nodule_OXALACETIC_ACID -> Nodule_MNXM60 + Nodule_MNXM73  (cytosol)
   Genes: Nodule_GN7V-40511 or Nodule_GN7V-42875 or Nodule_GN7V-42956 or Nodule_GN7V-42981 or Nodule_GN7V-44774 or Nodule_GN7V-46591 or Nodule_GN7V-48672 or Nodule_GN7V-49116 or Nodule_GN7V-53580 or Nodule_GN7V-54362 or Nodule_GN7V-55737 or Nodule_GN7V-57825 or Nodule_GN7V-60296 or Nodule_GN7V-60392 or Nodule_GN7V-61034 or Nodule_GN7V-63575

489. Nodule_R_ACETYL-COA-CARBOXYLTRANSFER-RXN_c
   Nodule_ACETYL-COA + Nodule_ATP + Nodule_MNXM60 -> Nodule_ADP + Nodule_MALONYL-COA + Nodule_MNXM1 + Nodule_MNXM9  (cytosol)
   Genes: Nodule_GN7V-45360 or Nodule_GN7V-61331 or Nodule_GN7V-48703 or Nodule_GN7V-53174 or Nodule_GN7V-42384 or Nodule_GN7V-64177 or Nodule_GN7V-63156 or Nodule_GN7V-44892 or Nodule_GN7V-62788 or Nodule_GN7V-42756 or Nodule_GN7V-54808 or Nodule_GN7V-41209 or Nodule_GN7V-58839 or Nodule_GN7V-46696 or Nodule_GN7V-64824 or Nodule_GN7V-65108 or Nodule_GN7V-66203 or Nodule_GN7V-66686 or Nodule_GN7V-66858 or Nodule_GN7V-66982

490. Nodule_R_ICOSANOYL-COA-SYNTHASE-RXN-NADP_c
   Nodule_MALONYL-COA + 3 Nodule_MNXM1 + 2 Nodule_NADPH + Nodule_STEAROYL-COA -> Nodule_CO-A + Nodule_CPD-9965 + Nodule_MNXM13 + Nodule_MNXM2 + 2 Nodule_NADP  (cytosol)
   Genes: Nodule_GN7V-52410 or Nodule_GN7V-64364 or Nodule_GN7V-62654 or Nodule_GN7V-47295 or Nodule_GN7V-63250 or Nodule_GN7V-62192 or Nodule_GN7V-44162 or Nodule_GN7V-48266 or Nodule_GN7V-54198 or Nodule_GN7V-54131 or Nodule_GN7V-40991 or Nodule_GN7V-52669 or Nodule_GN7V-43123 or Nodule_GN7V-52953 or Nodule_GN7V-58706

491. Nodule_R_1.1.1.34-RXN_c
   Nodule_CO-A + Nodule_MEVALONATE + 2 Nodule_NADP -> Nodule_3-HYDROXY-3-METHYL-GLUTARYL-COA + 2 Nodule_MNXM1 + 2 Nodule_NADPH  (cytosol)
   Genes: Nodule_GN7V-40990 or Nodule_GN7V-42086 or Nodule_GN7V-42849 or Nodule_GN7V-46487 or Nodule_GN7V-48396 or Nodule_GN7V-55421 or Nodule_GN7V-56510 or Nodule_GN7V-57328

492. Nodule_R_HYDROXYMETHYLGLUTARYL-COA-LYASE-RXN_c
   Nodule_3-HYDROXY-3-METHYL-GLUTARYL-COA -> Nodule_3-KETOBUTYRATE + Nodule_ACETYL-COA  (cytosol)
   Genes: Nodule_GN7V-45265 or Nodule_GN7V-53645 or Nodule_GN7V-56523 or Nodule_GN7V-61095 or Nodule_GN7V-62477

493. Nodule_R_ACETYL-COA-ACETYLTRANSFER-RXN_c
   2 Nodule_ACETYL-COA -> Nodule_ACETOACETYL-COA + Nodule_CO-A  (cytosol)
   Genes: Nodule_GN7V-51440 or Nodule_GN7V-48250 or Nodule_GN7V-47291 or Nodule_GN7V-40728

494. Nodule_R_HYDROXYMETHYLGLUTARYL-COA-SYNTHASE-RXN_c
   Nodule_ACETOACETYL-COA + Nodule_ACETYL-COA + Nodule_MNXM2 -> Nodule_3-HYDROXY-3-METHYL-GLUTARYL-COA + Nodule_CO-A + Nodule_MNXM1  (cytosol)
   Genes: Nodule_GN7V-65369 or Nodule_GN7V-40939 or Nodule_GN7V-46547 or Nodule_GN7V-52676 or Nodule_GN7V-54948 or Nodule_GN7V-55225 or Nodule_GN7V-55817

495. Nodule_R_1.2.1.42-RXN_c
   Nodule_CO-A + Nodule_NAD + Nodule_PALMITALDEHYDE -> Nodule_MNXM1 + Nodule_NADH + Nodule_PALMITYL-COA  (cytosol)
   Genes: Nodule_GN7V-60693 or Nodule_GN7V-66178

496. Nodule_R_ASPARAGINE--TRNA-LIGASE-RXN_c
   Nodule_ASN-tRNAs + Nodule_ATP + Nodule_MNXM147 + Nodule_MNXM1 -> Nodule_AMP + Nodule_Charged-ASN-tRNAs + Nodule_PPI  (cytosol)
   Genes: Nodule_GN7V-44784 or Nodule_GN7V-46430 or Nodule_GN7V-50064 or Nodule_GN7V-50844 or Nodule_GN7V-53892 or Nodule_GN7V-56730 or Nodule_GN7V-60809

497. Nodule_R_RXN-12460_c
   Nodule_Charged-ASN-tRNAs + Nodule_MNXM2 -> Nodule_ASN-tRNAs + Nodule_MNXM147 + 2 Nodule_MNXM1  (cytosol)

498. Nodule_R_ASPARTATE--TRNA-LIGASE-RXN_c
   Nodule_ASP-tRNAs + Nodule_ATP + Nodule_MNXM1 + Nodule_MNXM42 -> Nodule_AMP + Nodule_Charged-ASP-tRNAs + Nodule_PPI  (cytosol)
   Genes: Nodule_GN7V-41292 or Nodule_GN7V-41484 or Nodule_GN7V-45004 or Nodule_GN7V-53358

499. Nodule_R_ATP-DEAMINASE-RXN_c
   Nodule_ATP + Nodule_MNXM1 + Nodule_MNXM2 -> Nodule_ITP + Nodule_MNXM15  (cytosol)
   Genes: Nodule_GN7V-50643 or Nodule_GN7V-56329 or Nodule_GN7V-56224 or Nodule_GN7V-43779 or Nodule_GN7V-60614 or Nodule_GN7V-42770 or Nodule_GN7V-59325

500. Nodule_R_RXN0-6382_c
   Nodule_ITP + Nodule_MNXM2 -> Nodule_IMP + Nodule_MNXM1 + Nodule_PPI  (cytosol)

501. Nodule_R_RXN-7607_c
   Nodule_IMP + Nodule_MNXM2 -> Nodule_INOSINE + Nodule_MNXM9  (cytosol)
   Genes: Nodule_GN7V-60417 or Nodule_GN7V-48929

502. Nodule_R_PYRUVATEORTHOPHOSPHATE-DIKINASE-RXN_c
   Nodule_ATP + Nodule_MNXM23 + Nodule_MNXM9 -> Nodule_AMP + Nodule_MNXM1 + Nodule_MNXM73 + Nodule_PPI  (cytosol)
   Genes: Nodule_GN7V-40995 or Nodule_GN7V-48382 or Nodule_GN7V-49935

503. Nodule_R_BETA-UREIDOPROPIONASE-RXN_c
   Nodule_3-UREIDO-PROPIONATE + 2 Nodule_MNXM1 + Nodule_MNXM2 -> Nodule_B-ALANINE + Nodule_MNXM13 + Nodule_MNXM15  (cytosol)
   Genes: Nodule_GN7V-46576

504. Nodule_R_RXN-14325_c
   Nodule_ATP + Nodule_MNXM15 + Nodule_UTP -> Nodule_ADP + Nodule_CTP + 2 Nodule_MNXM1 + Nodule_MNXM9  (cytosol)

505. Nodule_R_RXN-12195_c
   Nodule_CTP + Nodule_MNXM2 -> Nodule_CDP + Nodule_MNXM1 + Nodule_MNXM9  (cytosol)
   Genes: Nodule_GN7V-46515

506. Nodule_R_CYSTEINE--TRNA-LIGASE-RXN_c
   Nodule_ATP + Nodule_CYS-tRNAs + Nodule_MNXM1 + Nodule_MNXM55 -> Nodule_AMP + Nodule_Charged-CYS-tRNAs + Nodule_PPI  (cytosol)
   Genes: Nodule_GN7V-43326 or Nodule_GN7V-44131 or Nodule_GN7V-44973 or Nodule_GN7V-52360 or Nodule_GN7V-55541

507. Nodule_R_CYTDEAM-RXN_c
   Nodule_MNXM1 + Nodule_MNXM2 + Nodule_MNXM761 -> Nodule_MNXM158 + Nodule_MNXM15  (cytosol)

508. Nodule_R_DCMP-DEAMINASE-RXN_c
   Nodule_DCMP + Nodule_MNXM1 + Nodule_MNXM2 -> Nodule_DUMP + Nodule_MNXM15  (cytosol)
   Genes: Nodule_GN7V-48991 or Nodule_GN7V-53292

509. Nodule_R_DCTP-DEAM-RXN_c
   Nodule_DCTP + Nodule_MNXM1 + Nodule_MNXM2 -> Nodule_DUTP + Nodule_MNXM15  (cytosol)

510. Nodule_R_DUTP-PYROP-RXN_c
   Nodule_DUTP + Nodule_MNXM2 -> Nodule_DUMP + Nodule_MNXM1 + Nodule_PPI  (cytosol)
   Genes: Nodule_GN7V-45724 or Nodule_GN7V-64092

511. Nodule_R_DTDPGLUCOSEPP-RXN_c
   Nodule_GLC-1-P + Nodule_MNXM1 + Nodule_TTP -> Nodule_DTDP-D-GLUCOSE + Nodule_PPI  (cytosol)

512. Nodule_R_DTDPGLUCDEHYDRAT-RXN_c
   Nodule_DTDP-D-GLUCOSE -> Nodule_DTDP-DEOH-DEOXY-GLUCOSE + Nodule_MNXM2  (cytosol)

513. Nodule_R_1.5.1.8-RXN_c
   Nodule_MNXM2 + Nodule_NADP + Nodule_SACCHAROPINE -> Nodule_2-KETOGLUTARATE + Nodule_MNXM1 + Nodule_MNXM78 + Nodule_NADPH  (cytosol)
   Genes: Nodule_GN7V-48641 or Nodule_GN7V-59155

514. Nodule_R_ALANINE-AMINOTRANSFERASE-RXN_c
   Nodule_2-KETOGLUTARATE + Nodule_MNXM32 -> Nodule_MNXM23 + Nodule_MNXM89557  (cytosol)
   Genes: Nodule_GN7V-46060 or Nodule_GN7V-51425 or Nodule_GN7V-59124 or Nodule_GN7V-53081 or Nodule_GN7V-64082 or Nodule_GN7V-42853

515. Nodule_R_PEPDEPHOS-RXN_c
   Nodule_ATP + Nodule_MNXM23 -> Nodule_ADP + Nodule_MNXM1 + Nodule_MNXM73  (cytosol)
   Genes: Nodule_GN7V-61371 or Nodule_GN7V-45782 or Nodule_GN7V-57101 or Nodule_GN7V-60279 or Nodule_GN7V-62821 or Nodule_GN7V-56812 or Nodule_GN7V-44387 or Nodule_GN7V-55915 or Nodule_GN7V-61721 or Nodule_GN7V-49766 or Nodule_GN7V-59270 or Nodule_GN7V-43480 or Nodule_GN7V-49119 or Nodule_GN7V-61073 or Nodule_GN7V-53913 or Nodule_GN7V-48333 or Nodule_GN7V-42312 or Nodule_GN7V-60240 or Nodule_GN7V-54240 or Nodule_GN7V-53932 or Nodule_GN7V-44234 or Nodule_GN7V-47703 or Nodule_GN7V-59698 or Nodule_GN7V-47290 or Nodule_GN7V-62456 or Nodule_GN7V-41536 or Nodule_GN7V-53109 or Nodule_GN7V-52693 or Nodule_GN7V-46462 or Nodule_GN7V-66392 or Nodule_GN7V-66640

516. Nodule_R_FADSYN-RXN_c
   Nodule_ATP + Nodule_FMN + Nodule_MNXM1 -> Nodule_FAD + Nodule_PPI  (cytosol)
   Genes: Nodule_GN7V-49475 or Nodule_GN7V-59117 or Nodule_GN7V-61020 or Nodule_GN7V-62896

517. Nodule_R_FAD-PYROPHOSPHATASE-RXN_c
   Nodule_FAD + Nodule_MNXM2 -> Nodule_AMP + Nodule_FMN + 2 Nodule_MNXM1  (cytosol)
   Genes: Nodule_GN7V-45504 or Nodule_GN7V-44166 or Nodule_GN7V-42994 or Nodule_GN7V-47716

518. Nodule_R_FLAVONADPREDUCT-RXN_c
   2 Nodule_MNXM169 + Nodule_MNXM1 + Nodule_NADP -> 2 Nodule_MNXM178 + Nodule_NADPH  (cytosol)
   Genes: Nodule_GN7V-42256 or Nodule_GN7V-51716 or Nodule_GN7V-52078

519. Nodule_R_RXN-12878_c
   2 Nodule_MNXM178 + Nodule_MNXM2 + Nodule_MNXM89557 -> Nodule_2-KETOGLUTARATE + Nodule_MNXM15 + 2 Nodule_MNXM169 + 2 Nodule_MNXM1  (cytosol)
   Genes: Nodule_GN7V-61857 or Nodule_GN7V-43205

520. Nodule_R_ASPAMINOTRANS-RXN_c
   Nodule_2-KETOGLUTARATE + Nodule_MNXM42 -> Nodule_MNXM89557 + Nodule_OXALACETIC_ACID  (cytosol)
   Genes: Nodule_GN7V-55492 or Nodule_GN7V-63780 or Nodule_GN7V-48344 or Nodule_GN7V-50509 or Nodule_GN7V-62172 or Nodule_GN7V-48800 or Nodule_GN7V-43846 or Nodule_GN7V-49869 or Nodule_GN7V-49377 or Nodule_GN7V-47897 or Nodule_GN7V-47759 or Nodule_GN7V-47635 or Nodule_GN7V-61625 or Nodule_GN7V-50050 or Nodule_GN7V-42854 or Nodule_GN7V-64674

521. Nodule_R_GLUTAMATE-DEHYDROGENASE-NADP+-RXN_c
   Nodule_MNXM2 + Nodule_MNXM89557 + Nodule_NADP -> Nodule_2-KETOGLUTARATE + Nodule_MNXM15 + Nodule_MNXM1 + Nodule_NADPH  (cytosol)
   Genes: Nodule_GN7V-43745 or Nodule_GN7V-45912 or Nodule_GN7V-50276 or Nodule_GN7V-53809 or Nodule_GN7V-63547 or Nodule_GN7V-63988

522. Nodule_R_BRANCHED-CHAINAMINOTRANSFERVAL-RXN_c
   Nodule_2-KETOGLUTARATE + Nodule_MNXM199 -> Nodule_2-KETO-ISOVALERATE + Nodule_MNXM89557  (cytosol)
   Genes: Nodule_GN7V-55135 or Nodule_GN7V-61045

523. Nodule_R_3-CH3-2-OXOBUTANOATE-OH-CH3-XFER-RXN_c
   Nodule_2-KETO-ISOVALERATE + Nodule_METHYLENE-THF + Nodule_MNXM2 -> Nodule_2-DEHYDROPANTOATE + Nodule_THF  (cytosol)
   Genes: Nodule_GN7V-53644 or Nodule_GN7V-55909 or Nodule_GN7V-56312

524. Nodule_R_GLUTDECARBOX-RXN_c
   Nodule_MNXM1 + Nodule_MNXM89557 -> Nodule_4-AMINO-BUTYRATE + Nodule_MNXM13  (cytosol)
   Genes: Nodule_GN7V-47392 or Nodule_GN7V-49994 or Nodule_GN7V-51444 or Nodule_GN7V-55649 or Nodule_GN7V-57198 or Nodule_GN7V-57590 or Nodule_GN7V-59891 or Nodule_GN7V-60531 or Nodule_GN7V-62013 or Nodule_GN7V-63409

525. Nodule_R_GLUTDEHYD-RXN_c
   Nodule_MNXM2 + Nodule_MNXM89557 + Nodule_NADP -> Nodule_2-KETOGLUTARATE + Nodule_MNXM15 + Nodule_MNXM1 + Nodule_NADPH  (cytosol)
   Genes: Nodule_GN7V-64873 or Nodule_GN7V-65326 or Nodule_GN7V-47341 or Nodule_GN7V-62346

526. Nodule_R_HOMOCITRATE-SYNTHASE-RXN_c
   Nodule_2-KETOGLUTARATE + Nodule_ACETYL-COA + Nodule_MNXM2 -> Nodule_CO-A + Nodule_MNXM1 + Nodule_MNXM722779  (cytosol)
   Genes: Nodule_GN7V-46155 or Nodule_GN7V-52113 or Nodule_GN7V-45305 or Nodule_GN7V-61989 or Nodule_GN7V-54645 or Nodule_GN7V-60197 or Nodule_GN7V-54206 or Nodule_GN7V-42024 or Nodule_GN7V-52762 or Nodule_GN7V-54743

527. Nodule_R_4-COUMARATE--COA-LIGASE-RXN_c
   Nodule_ATP + Nodule_CO-A + Nodule_COUMARATE -> Nodule_AMP + Nodule_P-COUMAROYL-COA + Nodule_PPI  (cytosol)
   Genes: Nodule_GN7V-64294 or Nodule_GN7V-64041 or Nodule_GN7V-55874 or Nodule_GN7V-56289 or Nodule_GN7V-44532 or Nodule_GN7V-62463 or Nodule_GN7V-42736 or Nodule_GN7V-47330 or Nodule_GN7V-44586 or Nodule_GN7V-54983 or Nodule_GN7V-47573 or Nodule_GN7V-46125 or Nodule_GN7V-52216 or Nodule_GN7V-50622 or Nodule_GN7V-55463 or Nodule_GN7V-50616 or Nodule_GN7V-50615 or Nodule_GN7V-62128 or Nodule_GN7V-42917 or Nodule_GN7V-42246 or Nodule_GN7V-41835 or Nodule_GN7V-53578 or Nodule_GN7V-53269 or Nodule_GN7V-59036 or Nodule_GN7V-54556 or Nodule_GN7V-64859

528. Nodule_R_2.3.1.133-RXN_c
   Nodule_MNXM602 + Nodule_P-COUMAROYL-COA -> Nodule_CO-A + Nodule_CPD-412  (cytosol)
   Genes: Nodule_GN7V-58092 or Nodule_GN7V-57698 or Nodule_GN7V-55372 or Nodule_GN7V-50370 or Nodule_GN7V-43990 or Nodule_GN7V-64351 or Nodule_GN7V-61876 or Nodule_GN7V-49808 or Nodule_GN7V-56075 or Nodule_GN7V-55278 or Nodule_GN7V-60590 or Nodule_GN7V-42848 or Nodule_GN7V-44519 or Nodule_GN7V-53575 or Nodule_GN7V-41728 or Nodule_GN7V-41140 or Nodule_GN7V-52180 or Nodule_GN7V-63044 or Nodule_GN7V-44942 or Nodule_GN7V-56656 or Nodule_GN7V-52217 or Nodule_GN7V-44461 or Nodule_GN7V-56294 or Nodule_GN7V-43907 or Nodule_GN7V-55858 or Nodule_GN7V-49708 or Nodule_GN7V-43366 or Nodule_GN7V-42892 or Nodule_GN7V-54892 or Nodule_GN7V-63725 or Nodule_GN7V-41725 or Nodule_GN7V-47742 or Nodule_GN7V-59236 or Nodule_GN7V-61678 or Nodule_GN7V-40812 or Nodule_GN7V-40809 or Nodule_GN7V-52789 or Nodule_GN7V-52687 or Nodule_GN7V-52645 or Nodule_GN7V-64695 or Nodule_GN7V-65136 or Nodule_GN7V-65910